One subsystem of GCA_000010425.1 (dienerlab/2026_strain_course), a genome-scale metabolic model of an organism or community that the file does not name: 25 reactions and 1 gene.

- H2O + NADP + 2,5-Dioxopentanoate ⇌ 2 H+ + NADPH + 2-Oxoglutarate in the cytosol. 2,5-dioxopentanoate:NADP+ 5-oxidoreductase (EC 1.2.1.3), encoded by AP009256_1_330. KEGG R00264; MetaNetX MNXR106443.
- H2O + NAD + Acetaldehyde → 2 H+ + NADH + Acetate in the cytosol. Acetaldehyde:NAD+ oxidoreductase (EC 1.2.1.3), encoded by AP009256_1_330. KEGG R00710; MetaNetX MNXR95749.
- 2 H+ + NADH + beta-Alanine ⇌ H2O + NAD + 3-Aminopropanal in the cytosol. 3-aminopropanal:NAD+ oxidoreductase (EC 1.2.1.3), encoded by AP009256_1_330. KEGG R00904; MetaNetX MNXR95748.
- H2O + NAD + D-Glyceraldehyde → 2 H+ + NADH + Glycerate in the cytosol. D-Glyceraldehyde:NAD+ oxidoreductase (EC 1.2.1.3), encoded by AP009256_1_330. KEGG R01752; MetaNetX MNXR100310.
- H2O + NADP + 4-Aminobutanal → 2 H+ + NADPH + GABA in the cytosol. 4-Aminobutyraldehyde:NAD+ oxidoreductase (EC 1.2.1.3), encoded by AP009256_1_330. KEGG R01986; MetaNetX MNXR94991.
- H2O + NAD + 4-Aminobutanal → 2 H+ + NADH + GABA in the cytosol. 4-aminobutanal:NAD+ 1-oxidoreductase (EC 1.2.1.3), encoded by AP009256_1_330. KEGG R02549; MetaNetX MNXR95191.
- H2O + NAD + Indoleacetaldehyde ⇌ 2 H+ + NADH + Indoleacetate in the cytosol. Indole-3-acetaldehyde:NAD+ oxidoreductase (EC 1.2.1.3), encoded by AP009256_1_330. KEGG R02678; MetaNetX MNXR95744.
- H2O + NAD + 2-Propyn-1-al ⇌ 2 H+ + NADH + Propynoate in the cytosol. 2-Propyn-1-al:NAD+ oxidoreductase (EC 1.2.1.3), encoded by AP009256_1_330. KEGG R02940; MetaNetX MNXR107839.
- 2 H2O + NAD + Glucurone → 3 H+ + NADH + D-Glucarate in the cytosol. D-Glucuronolactone:NAD+ oxidoreductase (EC 1.2.1.3), encoded by AP009256_1_330. KEGG R02957; MetaNetX MNXR95753.
- H2O + NAD + 4-Trimethylammoniobutanal ⇌ 2 H+ + NADH + gamma-butyrobetaine in the cytosol. 4-Trimethylammoniobutanal:NAD+ 1-oxidoreductase (EC 1.2.1.3), encoded by AP009256_1_330. KEGG R03283; MetaNetX MNXR108074.
- H2O + NAD + Protocatechuatealdehyde ⇌ 2 H+ + NADH + Homoprotocatechuate in the cytosol. 3,4-Dihydroxyphenylacetaldehyde:NAD+ oxidoreductase (EC 1.2.1.3), encoded by AP009256_1_330. KEGG R03300; MetaNetX MNXR94831.
- H2O + NAD + 3-Oxo-2-methylpropanoate ⇌ 2 H+ + NADH + Methylmalonate in the cytosol. (S)-Methylmalonate semialdehyde:NAD+ oxidoreductase (EC 1.2.1.3), encoded by AP009256_1_330.
- H2O + NAD + Imidazole acetaldehyde ⇌ 2 H+ + NADH + 4-Imidazoleacetate in the cytosol. Imidazole acetaldehyde:NAD+ oxidoreductase (EC 1.2.1.3), encoded by AP009256_1_330. KEGG R04065; MetaNetX MNXR95745.
- H2O + NAD + 3alpha,7alpha-Dihydroxy-5beta-cholestan-26-al ⇌ 2 H+ + NADH + 3alpha,7alpha-Dihydroxy-5beta-cholestanate in the cytosol. 3alpha,7alpha-Dihydroxy-5beta-cholestan-26-al:NAD+ oxidoreductase (EC 1.2.1.3), encoded by AP009256_1_330. KEGG R04506; MetaNetX MNXR108934.
- H2O + NAD + 3,4-Dihydroxymandelaldehyde ⇌ 2 H+ + NADH + Dihydroxymandelic acid in the cytosol. 3,4-Dihydroxymandelaldehyde:NAD+ oxidoreductase (EC 1.2.1.3), encoded by AP009256_1_330. KEGG R04882; MetaNetX MNXR109188.
- H2O + NAD + 3-Methoxy-4-hydroxyphenylglycolaldehyde ⇌ 2 H+ + NADH + Vanillylmandelic acid in the cytosol. 3-Methoxy-4-hydroxyphenylglycolaldehyde:NAD+ oxidoreductase (EC 1.2.1.3), encoded by AP009256_1_330. KEGG R04891; MetaNetX MNXR109196.
- H2O + NAD + 5-Hydroxyindoleacetaldehyde ⇌ 2 H+ + NADH + 5-Hydroxyindoleacetate in the cytosol. 5-Hydroxyindoleacetaldehyde:NAD+ oxidoreductase (EC 1.2.1.3), encoded by AP009256_1_330. KEGG R04903; MetaNetX MNXR109205.
- H2O + NAD + N4-Acetylaminobutanal ⇌ 2 H+ + NADH + 4-Acetamidobutanoate in the cytosol. N4-Acetylaminobutanal:NAD+ oxidoreductase (EC 1.2.1.3), encoded by AP009256_1_330. KEGG R05050; MetaNetX MNXR101805.
- H2O + NAD + 2-Chloroethanal ⇌ 2 H+ + NADH + Chloroacetic acid in the cytosol. Chloroacetaldehyde:NAD+ oxidoreductase (EC 1.2.1.3), encoded by AP009256_1_330. KEGG R05286; MetaNetX MNXR109457.
- H2O + NAD + Perillaldehyde ⇌ 2 H+ + NADH + Perillic acid in the cytosol. Aldehyde:NAD+ oxidoreductase (EC 1.2.1.3), encoded by AP009256_1_330. KEGG R06366; MetaNetX MNXR110183.
- H2O + NAD + octanal ⇌ 2 H+ + NADH + octanoate in the cytosol. 1-octanal dehydrogenase (NAD+) (EC 1.2.1.3), encoded by AP009256_1_330. MetaNetX MNXR95760.
- H2O + NAD + 1-Octanal ⇌ 2 H+ + NADH + octanoate in the cytosol. fatty aldehyde dehydrogenase (EC 1.2.1.3), encoded by AP009256_1_330.
- H2O + NADP + Acetaldehyde → 2 H+ + NADPH + Acetate in the cytosol. aldehyde dehydrogenase, putative / antiquitin, putative (EC 1.2.1.3), encoded by AP009256_1_330.
- H2O + NAD + 3-Butyn-1-al ⇌ 2 H+ + NADH + 3-Butynoate in the cytosol. 3-Butyn-1-al:NAD+ oxidoreductase (EC 1.2.1.3), encoded by AP009256_1_330.
- H2O + NAD + 2-Oxopropanal → 2 H+ + Pyruvate + NADH in the cytosol. ALDEHYDE DEHYDROGENASE (EC 1.2.1.3), encoded by AP009256_1_330.

Subsystem: limonene degradation IV (anaerobic)